L-asparagine degradation II in an organism or community that the file does not name
Subsystem of bin1 (pavan-kumar-s/community_modelling), a genome-scale metabolic model of an organism or community that the file does not name. It holds 3 reactions and 1 gene.

1. 2-Oxoglutaramate amidohydrolase, EC 3.5.1.3
   H2O + 2-Oxoglutaramate → NH3 + 2-Oxoglutarate  (cytosol)
   Genes: NODE_3_11940_11176

2. 2-Oxosuccinamate amidohydrolase, EC 3.5.1.3
   H2O + 2-Oxosuccinamate → NH3 + Oxaloacetate  (cytosol)
   Genes: NODE_3_11940_11176

3. Monoamide of a dicarboxylic acid amidohydrolase, EC 3.5.1.3
   H2O + Monoamide of a dicarboxylic acid ⇌ NH3 + Dicarboxylate  (cytosol)
   Genes: NODE_3_11940_11176